A KEGG organism pathway
Organism: Neisseria arctica (Prokaryotes > Bacteria > Betaproteobacteria > Neisseria)
Derived from the reference map by orthology, which does not show that the pathway is active here.

## Reaction sequence 1 (genes listed for only part of it)
(1) Nitrate => Nitrite. Nitrite + Acceptor + H2O <=> Nitrate + Reduced acceptor (R00798, EC 1.7.99.-). Catalysed by nitrate reductase / nitrite oxidoreductase, alpha subunit: LVJ86_03965; nitrate reductase / nitrite oxidoreductase, beta subunit: narH (LVJ86_06770); nitrate reductase gamma subunit: narI (LVJ86_06780).
(2) Nitrite => Nitric oxide. Nitric oxide + H2O + Ferricytochrome c <=> Nitrite + Ferrocytochrome c + H+ (R00783, EC 1.7.2.1). Catalysed by nitrite reductase (NO-forming): nirK (LVJ86_05140). Alternatively: Nitric oxide + H2O + Oxidized azurin <=> Nitrite + Reduced azurin + H+ (R00785, EC 1.7.2.1). Catalysed by nitrite reductase (NO-forming): nirK.
(3) Nitric oxide => Nitrous oxide. 2 Nitric oxide + 2 Ferrocytochrome c + 2 H+ <=> Nitrous oxide + 2 Ferricytochrome c + H2O (R00294, EC 1.7.2.5). Catalysed by nitric oxide reductase subunit B: LVJ86_05135.
(4) Nitrous oxide => Nitrogen. Reaction R02804. No gene is listed for this step.

## Further reactions
* Nitrate => Nitrite. Nitrate + Hydroquinone <=> Nitrite + Quinone + H2O (R09497, EC 1.7.5.1). Catalysed by nitrate reductase / nitrite oxidoreductase, alpha subunit: LVJ86_03965; nitrate reductase / nitrite oxidoreductase, beta subunit: narH; nitrate reductase gamma subunit: narI.

The pathway described above: Nitrogen cycle - Neisseria arctica
KEGG pathway naw01310
Class: Pathway map
